reduced_model_S19 (LewisLabUCSD/iCHO3K): TYROSINE METABOLISM
Organism: an organism or community that the file does not name
34 reactions and 36 genes.

1. 3,4-Dihydroxyphenylethyleneglycol:NAD+ oxidoreductase (34DHOXPEGOX), EC 1.1.1.1
   H+ + NADH + 3,4-dihydroxymandelaldehyde ⇌ NAD+ + 3,4-dihydroxyphenylethyleneglycol  (cytosol)
   Genes: LOC100760081 or LOC100767633 or Adh5 or LOC100759594 or LOC100767061 or Adh7

2. 3,4-Dihydroxymandelaldehyde:NADP+ oxidoreductase (34DHXMANDACOX_NADP), EC 1.2.1.5
   h2o + NADP+ + 3,4-dihydroxymandelaldehyde ⇌ 2 H+ + NADPH + 3,4-dihydroxymandelate  (cytosol)
   Genes: Aldh3b2 or LOC100755596 or LOC100756470 or LOC100757371

3. 3-Hydroxy-L-tyrosine carboxy-lyase (3HLYTCL), EC 4.1.1.28
   H+ + 3,4-dihydroxy-l-phenylalanine; L-Dopa → co2 + dopaminium(1+)  (cytosol)
   Genes: Ddc

4. 4-(2-Aminoethyl)-1,2-benzenediol:oxygen oxidoreductase(deaminating)(flavin-containing) (42A12BOOX), EC 1.4.3.21, 1.4.3.4, 1.4.9.2
   h2o + o2 + dopaminium(1+) → ammonium + hydrogen peroxide + 3,4-dihydroxyphenylacetaldehyde  (cytosol)
   Genes: Aoc3 or LOC100771382 or Aoc2 or Maob or LOC100760815

5. 3,4-Dihydroxyphenylacetaldehyde:NAD+ oxidoreductase (34DHPLACOX)
   h2o + NAD+ + 3,4-dihydroxyphenylacetaldehyde → 2 H+ + NADH + 3-4-dihydroxyphenylacetate  (cytosol)
   Genes: Aldh1a3 or Aldh3b2 or LOC100756470 or LOC100757371 or LOC100755596

6. 3,4-Dihydroxyphenylacetate:amet O-methyltransferase (34DHPHAMT), EC 2.1.1.6
   s-adenosyl-l-methionine + 3-4-dihydroxyphenylacetate → H+ + s-adenosyl-l-homocysteine + homovanillate  (cytosol)
   Genes: Comt

7. 3-Methoxy-4-hydroxyphenylacetaldehyde:NAD+ oxidoreductase (3M4HDXPAC), EC 1.2.1.5
   h2o + NAD+ + 3-methoxy-4-hydroxyphenylacetaldehyde ⇌ 2 H+ + NADH + homovanillate  (cytosol)
   Genes: Aldh1a3 or Aldh3b2 or LOC100756470 or LOC100757371 or LOC100755596

8. dopamine beta-monooxygenase (DOPABMO), EC 1.14.17.1
   H+ + o2 + dopaminium(1+) + l-ascorbate → h2o + norepinephrine + dehydroascorbate  (cytosol)
   Genes: Moxd1 or Dbh

9. noradrenaline N-methyltransferase (NORANMT), EC 2.1.1.28
   s-adenosyl-l-methionine + norepinephrine → H+ + s-adenosyl-l-homocysteine + adrenaline  (cytosol)
   Genes: Pnmt

10. S-Adenosyl-L-methionine:catechol O-methyltransferase (SALMCOM2), EC 2.1.1.6
   s-adenosyl-l-methionine + adrenaline → H+ + s-adenosyl-l-homocysteine + metanephrine  (cytosol)
   Genes: Comtd1

11. S-Adenosyl-L-methionine:catechol O-methyltransferase (SALMCOM), EC 2.1.1.6
   s-adenosyl-l-methionine + norepinephrine → H+ + s-adenosyl-l-homocysteine + l-normetanephrine  (cytosol)
   Genes: Comt or Comtd1

12. monoamine oxidase (L-Normetanephrine) (MAOLNOR), EC 1.4.3.4
   h2o + o2 + l-normetanephrine → ammonium + hydrogen peroxide + 3-methoxy-4-hydroxyphenylglycolaldehyde  (cytosol)
   Genes: LOC100760815 or Maob

13. 3-Methoxy-4-hydroxyphenylglycolaldehyde:NAD+ oxidoreductase (3MOX4HOXPGALDOX), EC 1.2.1.5
   h2o + NAD+ + 3-methoxy-4-hydroxyphenylglycolaldehyde → 2 H+ + NADH + 3-methoxy-4-hydroxymandelate  (cytosol)
   Genes: Aldh1a3 or Aldh3b2 or LOC100756470 or LOC100757371 or LOC100755596

14. Dopamine:amet O-methyltransferase (DOPAMT), EC 2.1.1.6
   s-adenosyl-l-methionine + dopaminium(1+) → H+ + s-adenosyl-l-homocysteine + 3-methoxytyramine  (cytosol)
   Genes: Comt

15. 3-Methoxytyramine:oxygen oxidoreductase (deaminating) (3MOXTYROX), EC 1.4.3.4
   h2o + o2 + 3-methoxytyramine → ammonium + hydrogen peroxide + 3-methoxy-4-hydroxyphenylacetaldehyde  (cytosol)
   Genes: LOC100760815 or Maob

16. RE3095 (RE3095C)
   hydrogen peroxide + dopaminium(1+) ⇌ 2 h2o + dopamine o-quinone  (cytosol)
   Genes: Tpo or Prdx6

17. RE2296 (RE2296C)
   reduced glutathione + dopamine o-quinone ⇌ 5-s-glutathionyl-dopamine  (cytosol)
   Genes: LOC100750644

18. Gamma-Glutamyltransferase (GGTe_1)
   h2o + 5-s-glutathionyl-l-dopa ⇌ l-glutamate(1-) + 5-s-cysteinylglycine dopa  (extracellular space)
   Genes: Ggt5

19. Methylamine oxidase (MAOX), EC 1.4.3.21, 1.4.3.6
   h2o + o2 + methylamine → ammonium + hydrogen peroxide + formaldehyde  (cytosol)
   Genes: Aoc3 or LOC100763954 or Aoc2 or LOC100771382

20. formaldehyde dehydrogenase (FALDH), EC 1.1.1.284, 1.2.1.1
   NAD+ + reduced glutathione + formaldehyde ⇌ H+ + NADH + s-formylglutathione  (cytosol)
   Genes: Adh5

21. S-Formylglutathione hydralase (SFGTH)
   h2o + s-formylglutathione → H+ + reduced glutathione + formate  (cytosol)
   Genes: Esd

22. RE1916 (RE1916C)
   reduced glutathione + l-dopaquinone ⇌ 5-s-glutathionyl-l-dopa  (cytosol)
   Genes: LOC100750644

23. 5, 6-Dihydroxyindole:Oxygen Oxidoreductase (TYRDHINDOX)
   o2 + 2 5,6-Dihydroxyindole → 2 h2o + 2 indole-5,6-quinone  (cytosol)
   Genes: LOC100752294

24. tyrosine transaminase (TYRTA), EC 2.6.1.1, 2.6.1.5, 2.6.1.57
   2-oxoglutarate + l-tyrosine ⇌ l-glutamate(1-) + 3-(4-hydroxyphenyl)pyruvate  (cytosol)
   Genes: Got1 or Tat

25. 4-Hydroxyphenylpyruvate:oxygen oxidoreductase (34HPPOR), EC 1.13.11.27
   o2 + 3-(4-hydroxyphenyl)pyruvate → co2 + homogentisate c8h7o4  (cytosol)
   Genes: Hpd

26. Homogentisate:oxygen 1,2-oxidoreductase (decyclizing) (HGNTOR), EC 1.13.11.5
   o2 + homogentisate c8h7o4 → H+ + 4 maleylacetoacetate c8h6o6  (cytosol)
   Genes: Hgd

27. Maleylacetoacetate Isomerase (MACACI), EC 5.2.1.2
   4 maleylacetoacetate c8h6o6 → 4 fumarylacetoacetate c8h6o6  (cytosol)
   Genes: Gstz1

28. fumarylacetoacetase (FUMAC), EC 3.7.1.2
   h2o + 4 fumarylacetoacetate c8h6o6 → fumarate + H+ + acetoacetate  (cytosol)
   Genes: Fah

29. tyrosine transaminase, mitochondrial (TYRTAm)
   2-oxoglutarate + l-tyrosine ⇌ l-glutamate(1-) + 3-(4-hydroxyphenyl)pyruvate  (mitochondrion)
   Genes: Tat or Got2

30. Iodide:hydrogen-peroxide oxidoreductase 2 (IDHPOXOX2b), EC 1.11.1.8
   3-iodo-l-tyrosine + iodine c → H+ + iodide + 3,5-diiodo-l-tyrosine  (cytosol)
   Genes: Tpo

31. Iodide:hydrogen-peroxide oxidoreductase 3 (IDHPOXOX3), EC 1.11.1.8
   hydrogen peroxide + 3-iodo-l-tyrosine + 3,5-diiodo-l-tyrosine → 2 h2o + 2-aminoacrylate + triiodothyronine  (cytosol)
   Genes: Tpo

32. Iodide:hydrogen-peroxide oxidoreductase 4 (IDHPOXOX4), EC 1.11.1.8
   hydrogen peroxide + 2 3,5-diiodo-l-tyrosine → 2 h2o + 2-aminoacrylate + l-thyroxine  (cytosol)
   Genes: Tpo

33. thyroid peroxidase (THYPX), EC 1.11.1.8
   2 H+ + hydrogen peroxide + 2 iodide → 2 h2o + iodine c  (cytosol)
   Genes: Tpo

34. Iodide:hydrogen-peroxide oxidoreductase (IDHPOXOXb), EC 1.11.1.8
   l-tyrosine + iodine c → H+ + iodide + 3-iodo-l-tyrosine  (cytosol)
   Genes: Tpo

Genes: LOC100760081, LOC100767633, Adh5, LOC100759594, LOC100767061, Adh7, Comt, Aldh1a3, Aldh3b2, LOC100756470, LOC100757371, LOC100755596, Hpd, Ddc, LOC100760815, Maob, Aoc3, LOC100771382, Aoc2, Moxd1, Dbh, Fah, Ggt5, Hgd, Tpo, Gstz1, LOC100763954, Pnmt, LOC100750644, Prdx6, Comtd1, Esd, LOC100752294, Got1, Tat, Got2